# Cardiolipin Biosynthesis CL(a-13:0/17:0/24:0/i-24:0) (SMP0302319)

Organism: Mus musculus
Category: Metabolite Pathway / Metabolic

## Summary
Cardiolipin (CL) is an important component of the inner mitochondrial membrane where it constitutes about 20% of the total lipid composition. It is essential for the optimal function of numerous enzymes that are involved in mitochondrial energy metabolism (Wikipedia). Cardiolipin biosynthesis occurs mainly in the mitochondria, but there also exists an alternative synthesis route for CDP-diacylglycerol that takes place in the endoplasmic reticulum. This second route may supplement this pathway. All membrane-localized enzymes are coloured dark green in the image. First, dihydroxyacetone phosphate (or glycerone phosphate) from glycolysis is used by the cytosolic enzyme glycerol-3-phosphate dehydrogenase [NAD(+)] to synthesize sn-glycerol 3-phosphate. Second, the mitochondrial outer membrane enzyme glycerol-3-phosphate acyltransferase esterifies an acyl-group to the sn-1 position of sn-glycerol 3-phosphate to form 1-acyl-sn-glycerol 3-phosphate (lysophosphatidic acid or LPA). Third, the enzyme 1-acyl-sn-glycerol-3-phosphate acyltransferase converts LPA into phosphatidic acid (PA or 1,2-diacyl-sn-glycerol 3-phosphate) by esterifying an acyl-group to the sn-2 position of the glycerol backbone. PA is then transferred to the inner mitochondrial membrane to continue cardiolipin synthesis. Fourth, magnesium-dependent phosphatidate cytidylyltransferase catalyzes the conversion of PA into CDP-diacylglycerol. Fifth, CDP-diacylglycerol--glycerol-3-phosphate 3-phosphatidyltransferase synthesizes phosphatidylglycerophosphate (PGP). Sixth, phosphatidylglycerophosphatase and protein-tyrosine phosphatase dephosphorylates PGP to form phosphatidylglycerol (PG). Last, cardiolipin synthase catalyzes the synthesis of cardiolipin by transferring a phosphatidyl group from a second CDP-diacylglycerol to PG. It requires a divalent metal cation cofactor.

## References
PMID 3027100, PMID 3755721, PMID 3015943, PMID 1721057, PMID 16682971, PMID 16141072